One subsystem of Caccosoma_faecigallinarum_corn_gapFilled_adapted (ParkinsonLab/Chicken_microbiome), a genome-scale metabolic model of an organism or community that the file does not name: 3 reactions and 1 gene.

reaction | equation | compartment | EC | gene rule | PMID
ATP:GTP 3'-diphosphotransferase | ATP + GTP → 2 H+ + AMP + Guanosine 5'-triphosphate,3'-diphosphate | cytosol | 2.7.6.5 | k141_203_27082_24956 | -
GDP diphosphokinase | ATP + GDP → 2 H+ + AMP + Guanosine 3',5'-bis(diphosphate) | cytosol | 2.7.6.5 | k141_203_27082_24956 | -
guanosine-3',5'-bis(diphosphate) 3'-diphosphohydrolase | H2O + Guanosine 3',5'-bis(diphosphate) → PPi + GDP | cytosol | 3.1.7.2 | k141_203_27082_24956 | -

Subsystem: ppGpp biosynthesis